MetaCyc:L-isoleucine biosynthesis I (from threonine) in an organism or community that the file does not name
Subsystem of Model Exported from COBRA Toolbox (emilpaulitz/PCM), a genome-scale metabolic model of an organism or community that the file does not name. It holds 3 reactions and 3 genes.

1. L-Isoleucine:2-oxoglutarate aminotransferase, EC 2.6.1.42
   alpha-Ketoglutarate, 2-Oxoglutarate + H+, proton + L-Isoleucine ⇌ Glutamate + (S)-3-Methyl-2-oxopentanoic acid  (chloroplast)
   Genes: ATSus_1_3G45640

2. (R)-2,3-Dihydroxy-3-methylpentanoate hydro-lyase, EC 4.2.1.9
   (R)-2,3-Dihydroxy-3-methylpentanoate → H2O, water + (S)-3-Methyl-2-oxopentanoic acid  (chloroplast)
   Genes: ATSus_1_3G33130

3. pyruvate:2-oxobutanoate acetaldehydetransferase (decarboxylating), EC 2.2.1.6
   Pyruvate + 2 H+, proton + 2-Oxobutanoate → CO2, carbon dioxide + (S)-2-Aceto-2-hydroxybutanoate  (chloroplast)
   Genes: ATSus_1_3G44540